Cardiolipin Biosynthesis CL(14:0/20:4(5Z,8Z,11Z,14Z)/18:4(6Z,9Z,12Z,15Z)/18:2(9Z,12Z)) (SMP0202137)

Organism: Homo sapiens
Category: Metabolite Pathway / Metabolic

Summary:
Cardiolipin (CL) is an important component of the inner mitochondrial membrane where it constitutes about 20% of the total lipid composition. It is essential for the optimal function of numerous enzymes that are involved in mitochondrial energy metabolism (Wikipedia). Cardiolipin biosynthesis occurs mainly in the mitochondria, but there also exists an alternative synthesis route for CDP-diacylglycerol that takes place in the endoplasmic reticulum. This second route may supplement this pathway. All membrane-localized enzymes are coloured dark green in the image. First, dihydroxyacetone phosphate (or glycerone phosphate) from glycolysis is used by the cytosolic enzyme glycerol-3-phosphate dehydrogenase [NAD(+)] to synthesize sn-glycerol 3-phosphate. Second, the mitochondrial outer membrane enzyme glycerol-3-phosphate acyltransferase esterifies an acyl-group to the sn-1 position of sn-glycerol 3-phosphate to form 1-acyl-sn-glycerol 3-phosphate (lysophosphatidic acid or LPA). Third, the enzyme 1-acyl-sn-glycerol-3-phosphate acyltransferase converts LPA into phosphatidic acid (PA or 1,2-diacyl-sn-glycerol 3-phosphate) by esterifying an acyl-group to the sn-2 position of the glycerol backbone. PA is then transferred to the inner mitochondrial membrane to continue cardiolipin synthesis. Fourth, magnesium-dependent phosphatidate cytidylyltransferase catalyzes the conversion of PA into CDP-diacylglycerol. Fifth, CDP-diacylglycerol--glycerol-3-phosphate 3-phosphatidyltransferase synthesizes phosphatidylglycerophosphate (PGP). Sixth, phosphatidylglycerophosphatase and protein-tyrosine phosphatase dephosphorylates PGP to form phosphatidylglycerol (PG). Last, cardiolipin synthase catalyzes the synthesis of cardiolipin by transferring a phosphatidyl group from a second CDP-diacylglycerol to PG. It requires a divalent metal cation cofactor.

Proteins:
Glycerol-3-phosphate dehydrogenase [NAD(+)], cytoplasmic (GPD1, P21695); 1-Acyl-sn-glycerol-3-phosphate acyltransferase epsilon (AGPAT5, Q9NUQ2); Phosphatidate cytidylyltransferase 2 (CDS2, O95674); CDP-diacylglycerol--glycerol-3-phosphate 3-phosphatidyltransferase, mitochondrial (PGS1, Q32NB8); Phosphatidylglycerophosphatase and protein-tyrosine phosphatase 1 (PTPMT1, Q8WUK0); Cardiolipin synthase (CRLS1, Q9UJA2); Glycerol-3-phosphate acyltransferase

Genes in the diagram:
GPAM

Metabolites:
Arachidonyl-CoA; CDP-DG(14:0/20:4(5Z,8Z,11Z,14Z)); Coenzyme A; Cytidine monophosphate; Cytidine triphosphate; Dihydroxyacetone phosphate; Glycerol 3-phosphate; Hydrogen Ion; LysoPA(14:0/0:0); NAD; NADH; PA(14:0/20:4(5Z,8Z,11Z,14Z)); PG(16:0/16:0); PGP(14:0/20:4(5Z,8Z,11Z,14Z)); Phosphate; Pyrophosphate; Tetradecanoyl-CoA ; Water

Reactions among these elements:
1. Dihydroxyacetone phosphate + NADH => Glycerol 3-phosphate + NAD; catalyst: Glycerol-3-phosphate dehydrogenase [NAD(+)], cytoplasmic (GPD1)
2. CDP-DG(14:0/20:4(5Z,8Z,11Z,14Z)) + Glycerol 3-phosphate => PGP(14:0/20:4(5Z,8Z,11Z,14Z)) + Cytidine monophosphate; catalyst: CDP-diacylglycerol--glycerol-3-phosphate 3-phosphatidyltransferase, mitochondrial
3. Tetradecanoyl-CoA  + Glycerol 3-phosphate => Coenzyme A + LysoPA(14:0/0:0); catalyst: Glycerol-3-phosphate acyltransferase (GPAM), glycerol-3-phosphate acyltransferase
4. LysoPA(14:0/0:0) + Arachidonyl-CoA => Coenzyme A + PA(14:0/20:4(5Z,8Z,11Z,14Z)); catalyst: 1-Acyl-sn-glycerol-3-phosphate acyltransferase epsilon

References:
PMID 16678169, PMID 21173190, PMID 22409430, PMID 16460752, PMID 24549054, PMID 7772607, PMID 14702039, PMID 17974005